NAD salvage pathway II (PNC IV cycle) in an organism or community that the file does not name
Subsystem of DF (cumbof/muODE), a genome-scale metabolic model of an organism or community that the file does not name. It holds 6 reactions and 2 genes.

1. NAD+ phosphohydrolase (rxn00076_c0), EC 3.6.1.23, 3.6.1.9
   H2O + NAD -> 2 H+ + AMP + Nicotinamide ribonucleotide  (cytosol)
   Genes: CP102279_1_1598
   KEGG R00103; MetaNetX MNXR101861

2. ATP:nicotinamide-nucleotide adenylyltransferase (rxn00105_c0), EC 2.7.7.18
   ATP + Nicotinamide ribonucleotide <-> PPi + NAD  (cytosol)
   KEGG R00137; MetaNetX MNXR95841

3. deamido-NAD+:ammonia ligase (AMP-forming) (rxn00138_c0), EC 6.3.5.1
   NH3 + ATP + Deamido-NAD -> PPi + 2 H+ + NAD + AMP  (cytosol)
   Genes: CP102279_1_1227
   KEGG R00189; MetaNetX MNXR101897

4. Deamido-NAD+:L-glutamine amido-ligase (AMP-forming) (rxn00190_c0), EC 6.3.5.1
   H2O + ATP + L-Glutamine + Deamido-NAD -> PPi + 2 H+ + NAD + AMP + L-Glutamate  (cytosol)
   Genes: CP102279_1_1227
   KEGG R00257; MetaNetX MNXR97678

5. Deamino-NAD+ nucleotidohydrolase (rxn02154_c0), EC 3.6.1.23, 3.6.1.9
   H2O + Deamido-NAD -> 2 H+ + AMP + Nicotinate ribonucleotide  (cytosol)
   Genes: CP102279_1_1598
   KEGG R03004; MetaNetX MNXR97624

6. ATP:nicotinamide-nucleotide adenylyltransferase (rxn02155_c0), EC 2.7.7.18
   ATP + Nicotinate ribonucleotide <-> PPi + Deamido-NAD  (cytosol)
   KEGG R03005; MetaNetX MNXR101978